AGORA2 Staphylococcus epidermidis VCU105: Naphthalene degradation
Organism: Staphylococcus epidermidis VCU105
3 reactions and 1 gene.

1. salicylate,NADH:oxygen oxidoreductase (HSNOOX), EC 1.14.13.1
   4-Hydroxymethylsalicylate + 2 H+ + NADH + O2 => 4-Hydroxymethylcatechol + CO2 + H2O + NAD+  (cytosol)
   Genes: SEVCU105_RS10275

2. salicylate,NADH:oxygen oxidoreductase (MCREAOOX), EC 1.14.13.1
   2 H+ + m-Cresotic acid + NADH + O2 => 4-Methylcatechol + CO2 + H2O + NAD+  (cytosol)
   Genes: SEVCU105_RS10275

3. salicylate,NADH:oxygen oxidoreductase (SNOOX), EC 1.14.13.1
   3-Methylsalicylate + 2 H+ + NADH + O2 => 3-Methylcatechol + CO2 + H2O + NAD+  (cytosol)
   Genes: SEVCU105_RS10275